One subsystem of IGROV1_Zielinski_2017_core (PhysiCelldFBA/dfba_sbml_models), a genome-scale metabolic model of Homo sapiens: 4 reactions and 5 genes.
The model file names no subsystems; reactions are grouped by the subsystem or pathway that their identifiers have in BiGG, VMH, KEGG or MetaCyc, so a group may be only a fragment of its pathway.

1. glycine C-acetyltransferase, EC 2.3.1.29, 2.3.1.37
   Acetyl-CoA + Glycine <-> L-2-Amino-3-oxobutanoate + CoA  (mitochondrion)
   Genes: GCAT

2. glycine-cleavage complex (lipoylprotein), mitochondrial, EC 1.4.4.2
   Glycine + H+ + Lipoylprotein <-> S-Aminomethyldihydrolipoylprotein + CO2  (mitochondrion)
   Genes: AMT and DLD and GCSH and GLDC

3. glycine-cleavage complex (lipoylprotein) irreversible, mitochondrial, EC 2.1.2.10
   S-Aminomethyldihydrolipoylprotein + 5,6,7,8-Tetrahydrofolate -> Dihydrolipolprotein + 5,10-Methylenetetrahydrofolate + Ammonium  (mitochondrion)
   Genes: AMT and DLD and GCSH and GLDC

4. glycine-cleavage complex (lipoylprotein), mitochondrial, EC 1.8.1.4
   Dihydrolipolprotein + NAD+ <-> H+ + Lipoylprotein + NADH  (mitochondrion)
   Genes: AMT and DLD and GCSH and GLDC

Subsystem: Glycine, serine and threonine metabolism